Path2Models BMID000000140507: Carbon fixation in photosynthetic organisms
Organism: Listeria monocytogenes serotype 4b (strain F2365)
15 reactions and 28 genes.
The model assigns no subsystems; reactions are grouped by the KEGG pathway of their KEGG reaction, so a group may be only a fragment of its pathway. Arrows are two-way because the pipeline did not curate directions.

reaction | equation | compartment | EC | gene rule | PMID
MNXR2184_i: D-fructose-1,6-bisphosphate D-glyceraldehyde-3-phosphate-lyase (glycerone-phosphate-forming) | D-fructofuranose 1,6-bisphosphate(4-) <=> D-glyceraldehyde 3-phosphate + glycerone phosphate | intracellular | 4.1.2.13 | LMOf2365_0379 or LMOf2365_2167 or LMOf2365_2168 | -
MNXR2549_i: D-glyceraldehyde-3-phosphate:NAD+ oxidoreductase (phosphorylating) | H(+) + NADH(2-) + 3-phosphonato-D-glyceroyl phosphate(4-) <=> D-glyceraldehyde 3-phosphate + NAD(+) + phosphate | intracellular | 1.2.1.12, 1.2.1.13, 1.2.1.59 | LMOf2365_2432 | -
MNXR5115_i: D-glyceraldehyde-3-phosphate aldose-ketose-isomerase | glycerone phosphate <=> D-glyceraldehyde 3-phosphate | intracellular | 5.3.1.1 | LMOf2365_0366 or LMOf2365_2430 | -
MNXR56324_i: Sedoheptulose-7-phosphate:D-glyceraldehyde-3-phosphate glycolaldehyde transferase | sedoheptulose 7-phosphate(2-) + D-glyceraldehyde 3-phosphate <=> D-xylulose 5-phosphate(2-) + D-ribose 5-phosphate | intracellular | 2.2.1.1 | LMOf2365_0362 or LMOf2365_1053 or LMOf2365_1054 or LMOf2365_1323 or LMOf2365_2640 | -
MNXR55894_i: D-ribose-5-phosphate aldose-ketose-isomerase | D-ribulose 5-phosphate(2-) <=> D-ribose 5-phosphate | intracellular | 5.3.1.20, 5.3.1.6 | LMOf2365_0365 or LMOf2365_0527 or LMOf2365_0996 or LMOf2365_2642 or LMOf2365_2654 | -
MNXR4653_i: D-Ribulose-5-phosphate 3-epimerase | D-xylulose 5-phosphate(2-) <=> D-ribulose 5-phosphate(2-) | intracellular | 5.1.3.1 | LMOf2365_0528 or LMOf2365_0534 or LMOf2365_1846 or LMOf2365_2639 or LMOf2365_2641 | -
MNXR35646_i: D-Fructose 6-phosphate:D-glyceraldehyde-3-phosphate glycolaldehyde transferase | D-xylulose 5-phosphate(2-) + D-erythrose 4-phosphate(2-) <=> D-glyceraldehyde 3-phosphate + beta-D-fructofuranose 6-phosphate(2-) | intracellular | 2.2.1.1 | LMOf2365_0362 or LMOf2365_1053 or LMOf2365_1054 or LMOf2365_1323 or LMOf2365_2640 | -
MNXR2550_i: D-glyceraldehyde-3-phosphate:NADP+ oxidoreductase (phosphorylating) | H(+) + 3-phosphonato-D-glyceroyl phosphate(4-) + NADPH <=> NADP(+) + D-glyceraldehyde 3-phosphate + phosphate | intracellular | 1.2.1.13, 1.2.1.59 | LMOf2365_2432 | -
MNXR39683_i: D-Fructose-1,6-bisphosphate 1-phosphohydrolase | H2O + D-fructofuranose 1,6-bisphosphate(4-) <=> beta-D-fructofuranose 6-phosphate(2-) + phosphate | intracellular | 3.1.3.11 | LMOf2365_0847 or LMOf2365_1593 | -
MNXR3470_i: (S)-malate:NAD+ oxidoreductase (decarboxylating) | NAD(+) + (S)-malate <=> NADH(2-) + CO(2) + pyruvate | intracellular | 1.1.1.38, 1.1.1.39, 1.1.1.40, 4.1.1.3 | LMOf2365_1944 | -
MNXR4389_i: ATP:pyruvate,phosphate phosphotransferase | pyruvate + ATP + phosphate <=> H(+) + diphosphate(3-) + AMP + phosphoenolpyruvate | intracellular | 2.7.9.1 | LMOf2365_1896 | -
MNXR32635_i: L-Alanine:2-oxoglutarate aminotransferase | pyruvate + L-glutamate <=> 2-oxoglutarate + L-alanine zwitterion | intracellular | 2.6.1.2 | LMOf2365_1601 | -
MNXR32641_i: L-Aspartate:2-oxoglutarate aminotransferase | oxaloacetate + L-glutamate <=> 2-oxoglutarate + L-aspartate(1-) | intracellular | 2.6.1.1 | LMOf2365_1926 | -
MNXR2186_i: Sedoheptulose 1,7-bisphosphate D-glyceraldehyde-3-phosphate-lyase | D-erythrose 4-phosphate(2-) + glycerone phosphate <=> sedoheptulose 1,7-bisphosphate(4-) | intracellular | 4.1.2.-, 4.1.2.13 | LMOf2365_0379 or LMOf2365_2167 or LMOf2365_2168 | -
MNXR4189_i: ATP:3-phospho-D-glycerate 1-phosphotransferase | 3-phosphonato-D-glyceroyl phosphate(4-) + ADP <=> 3-phospho-D-glycerate + ATP | intracellular | 2.7.2.3 | LMOf2365_2431 | -